# Cardiolipin Biosynthesis CL(8:0/i-15:0/i-18:0/23:0) (SMP0562555)

Organism: Bos taurus
Category: Metabolite Pathway / Metabolic
Propagated by homology from SMP0395776

## Description
Cardiolipin (CL) is an important component of the inner mitochondrial membrane where it constitutes about 20% of the total lipid composition. It is essential for the optimal function of numerous enzymes that are involved in mitochondrial energy metabolism (Wikipedia). Cardiolipin biosynthesis occurs mainly in the mitochondria, but there also exists an alternative synthesis route for CDP-diacylglycerol that takes place in the endoplasmic reticulum. This second route may supplement this pathway. All membrane-localized enzymes are coloured dark green in the image. First, dihydroxyacetone phosphate (or glycerone phosphate) from glycolysis is used by the cytosolic enzyme glycerol-3-phosphate dehydrogenase [NAD(+)] to synthesize sn-glycerol 3-phosphate. Second, the mitochondrial outer membrane enzyme glycerol-3-phosphate acyltransferase esterifies an acyl-group to the sn-1 position of sn-glycerol 3-phosphate to form 1-acyl-sn-glycerol 3-phosphate (lysophosphatidic acid or LPA). Third, the enzyme 1-acyl-sn-glycerol-3-phosphate acyltransferase converts LPA into phosphatidic acid (PA or 1,2-diacyl-sn-glycerol 3-phosphate) by esterifying an acyl-group to the sn-2 position of the glycerol backbone. PA is then transferred to the inner mitochondrial membrane to continue cardiolipin synthesis. Fourth, magnesium-dependent phosphatidate cytidylyltransferase catalyzes the conversion of PA into CDP-diacylglycerol. Fifth, CDP-diacylglycerol--glycerol-3-phosphate 3-phosphatidyltransferase synthesizes phosphatidylglycerophosphate (PGP). Sixth, phosphatidylglycerophosphatase and protein-tyrosine phosphatase dephosphorylates PGP to form phosphatidylglycerol (PG). Last, cardiolipin synthase catalyzes the synthesis of cardiolipin by transferring a phosphatidyl group from a second CDP-diacylglycerol to PG. It requires a divalent metal cation cofactor.

## Reactions among these elements
1. Dihydroxyacetone phosphate + NADH => Glycerol 3-phosphate + NAD; enzyme: Glycerol-3-phosphate dehydrogenase [NAD(+)], cytoplasmic (GPD1)
2. Octanoyl-CoA + Glycerol 3-phosphate => Coenzyme A + LysoPA(8:0/0:0); enzyme: Glycerol-3-phosphate acyltransferase (GNPAT)
3. LysoPA(8:0/0:0) + Isopentadecanoyl-CoA => Coenzyme A + PA(8:0/i-15:0); enzyme: 1-Acyl-sn-glycerol-3-phosphate acyltransferase epsilon

## Proteins
Glycerol-3-phosphate dehydrogenase [NAD(+)], cytoplasmic (GPD1, Q5EA88); Glycerol-3-phosphate dehydrogenase [NAD(+)], cytoplasmic (GPD1, Q2HJE6); Phosphatidate cytidylyltransferase 2 (CDS2, A0JNC1); CDP-diacylglycerol--glycerol-3-phosphate 3-phosphatidyltransferase, mitochondrial (PGS1, Q2KJ28); Glycerol-3-phosphate acyltransferase; 1-Acyl-sn-glycerol-3-phosphate acyltransferase epsilon; Phosphatidylglycerophosphatase and protein-tyrosine phosphatase 1; Cardiolipin synthase

## Genes in the diagram
GPAM, AGPAT4, PTPMT1, CRLS1

## Metabolites
Coenzyme A; Cytidine monophosphate; Cytidine triphosphate; Dihydroxyacetone phosphate; Glycerol 3-phosphate; Hydrogen Ion; Isopentadecanoyl-CoA; LysoPA(8:0/0:0); NAD; NADH; Octanoyl-CoA; PA(8:0/i-15:0); PG(16:0/16:0); Phosphate; Pyrophosphate; Water

## References
PMID 16305752, PMID 16276094, PMID 19393038